One subsystem of EMBL GEMs Pseudomonas putida KT2440, a genome-scale metabolic model of Pseudomonas putida KT2440: 5 reactions and 5 genes.
The model file names no subsystems; reactions are grouped by the subsystem or pathway that their identifiers have in BiGG, VMH, KEGG or MetaCyc, so a group may be only a fragment of its pathway.

reaction | equation | compartment | EC | gene rule | PMID
Isocitrate lyase | Isocitrate → Glyoxylate + Succinate | cytosol | 4.1.3.1 | NP_746235.1 | -
Malate synthase | Acetyl-CoA + Glyoxylate + H2O → CoA + H+ + L-Malate | cytosol | 2.3.3.9 | NP_742523.1 | -
Malic enzyme (NAD) | L-Malate + NAD+ → CO2 + NADH + Pyruvate | cytosol | 1.1.1.39 | NP_747186.1 | -
Inorganic diphosphatase | H2O + Diphosphate → H+ + 2 Phosphate | cytosol | 3.6.1.1 | NP_742701.1 | -
Phosphoenolpyruvate carboxylase | CO2 + H2O + Phosphoenolpyruvate → H+ + Oxaloacetate + Phosphate | cytosol | 4.1.1.31 | NP_743662.1 | -

Subsystem: Anaplerotic Reactions